Organism: Homo sapiens
Category: Metabolic

Summary
A triglyceride (TG, triacylglycerol, TAG, or triacylglyceride) is an ester derived from glycerol and three fatty acids. Triglycerides are the main constituents of body fat in humans and other animals, as well as vegetable fat. They are also present in the blood to enable the bidirectional transference of adipose fat and blood glucose from the liver, and are a major component of human skin oils. (Wikipedia) De novo biosynthesis of triglycerides is also known as the phosphatidic acid pathway, and it is mainly associated with the liver and adipose tissue. All membrane-localized enzymes are coloured dark green in the image. First, dihydroxyacetone phosphate (or glycerone phosphate) from glycolysis is used by the cytosolic enzyme glycerol-3-phosphate dehydrogenase [NAD(+)] to synthesize sn-glycerol 3-phosphate. Second, the mitochondrial outer membrane enzyme glycerol-3-phosphate acyltransferase esterifies an acyl-group to the sn-1 position of sn-glycerol 3-phosphate to form 1-acyl-sn-glycerol 3-phosphate (lysophosphatidic acid or LPA). The next three steps are localized to the endoplasmic reticulum membrane. The enzyme 1-acyl-sn-glycerol-3-phosphate acyltransferase converts LPA into phosphatidic acid (1,2-diacyl-sn-glycerol 3-phosphate) by esterifying an acyl-group to the sn-2 position of the glycerol backbone. Next, magnesium-dependent phosphatidate phosphatase catalyzes the conversion of phosphatidic acid into diacylglycerol. Last, the enzyme diacylglycerol O-acyltransferase synthesizes triacylglycerol from diacylglycerol and a fatty acyl-CoA.

Proteins
Glycerol-3-phosphate acyltransferase 1, mitochondrial (GPAM, Q9HCL2); Glycerol-3-phosphate dehydrogenase [NAD(+)], cytoplasmic (GPD1, P21695); 1-acyl-sn-glycerol-3-phosphate acyltransferase alpha (AGPAT1, Q99943); Diacylglycerol O-acyltransferase 1 (DGAT1, O75907); Phosphatidate phosphatase LPIN1 (LPIN1, Q14693)

Metabolites
Coenzyme A; DG(i-21:0/13:0/0:0); Decanoyl-CoA; Dihydroxyacetone phosphate; Glycerol 3-phosphate; Hydrogen Ion; Isoheneicosanoyl-CoA; LPA(i-21:0/0:0); NAD; NADH; PA(i-21:0/13:0); Phosphate; TG(i-21:0/13:0/10:0); Tridecanoyl-CoA; Water

Steps
1. NADH + Dihydroxyacetone phosphate + Hydrogen Ion => NAD + Glycerol 3-phosphate; enzyme: Glycerol-3-phosphate dehydrogenase [NAD(+)], cytoplasmic (GPD1)
2. Isoheneicosanoyl-CoA + Glycerol 3-phosphate => Coenzyme A + LPA(i-21:0/0:0); enzyme: Glycerol-3-phosphate acyltransferase 1, mitochondrial (GPAM)
3. LPA(i-21:0/0:0) + Tridecanoyl-CoA => Coenzyme A + PA(i-21:0/13:0); enzyme: 1-acyl-sn-glycerol-3-phosphate acyltransferase alpha (AGPAT1)
4. Water + PA(i-21:0/13:0) => DG(i-21:0/13:0/0:0) + Phosphate; enzyme: Phosphatidate phosphatase LPIN1 (LPIN1)
5. DG(i-21:0/13:0/0:0) + Decanoyl-CoA => Coenzyme A + TG(i-21:0/13:0/10:0); enzyme: Diacylglycerol O-acyltransferase 1 (DGAT1)

Linked pathways
Glycolysis via Dihydroxyacetone phosphate

References
PMID 18238778, PMID 21873652, PMID 16214399, PMID 8944226, PMID 24549054, PMID 7772607, PMID 14702039, PMID 17974005

Pathway: De Novo Triacylglycerol Biosynthesis TG(i-21:0/13:0/10:0) (SMP0040766, PW041670)